One subsystem of BF_LR_Cellulose (itsamit/BovineGut), a genome-scale metabolic model of an organism or community that the file does not name: 7 reactions and 9 genes.
The model file names no subsystems; reactions are grouped by the subsystem or pathway that their identifiers have in BiGG, VMH, KEGG or MetaCyc, so a group may be only a fragment of its pathway.

1. 2 Hydroxy 6 oxonona 2 4 diene 1 9 dioate succinylhydrolase, EC 3.7.1.-, 3.7.1.14
   2-Hydroxy-6-oxonona-2,4-diene-1,9-dioate + H2O => Succinate + H+ + Oxopent-4-enoate  (c0bf)
   Genes: fig|6666666.1032887.peg.2174

2. 2-hydroxy-6-ketononotrienedioate hydrolase, EC 3.7.1.-, 3.7.1.14
   2-Hydroxy-6-ketononatrienedioate + H2O => H+ + Fumarate + Oxopent-4-enoate  (c0bf)
   Genes: fig|6666666.1032887.peg.2174

3. L-Phenylalanine:2-oxoglutarate aminotransferase, EC 2.6.1.1, 2.6.1.5, 2.6.1.57
   2-Oxoglutarate + L-Phenylalanine <=> L-Glutamate + Phenylpyruvate  (c0bf)
   Genes: fig|6666666.1032887.peg.4031 or (unknown gene and (fig|6666666.1032887.peg.1910 or fig|6666666.1032887.peg.3598))

4. L-Phenylalanine,tetrahydrobiopterin:oxygen oxidoreductase (4-hydroxylating), EC 1.14.16.1
   Tetrahydrobiopterin + O2 + L-Phenylalanine => Dihydrobiopterin + H2O + L-Tyrosine  (c0bf)

5. 2-phenylacetamide amidohydrolase, EC 3.5.1.4
   2-Phenylacetamide + H2O + H+ <=> PACT + NH3  (c0lr)
   Genes: fig|6666666.1104740.peg.418

6. acetaldehyde:NAD+ oxidoreductase (CoA-acetylating), EC 1.2.1.10
   NAD + CoA + Acetaldehyde <=> NADH + Acetyl-CoA + H+  (c0lr)
   Genes: fig|6666666.1104740.peg.1532 or fig|6666666.1104740.peg.1872

7. L-Phenylalanine:2-oxoglutarate aminotransferase, EC 2.6.1.1, 2.6.1.5, 2.6.1.57
   2-Oxoglutarate + L-Phenylalanine <=> Phenylpyruvate + L-Glutamate  (c0lr)
   Genes: fig|6666666.1104740.peg.1317 or ((fig|6666666.1104740.peg.2019) and unknown gene)

Subsystem: Phenylalanine metabolism